One subsystem of AGORA2 Enterococcus faecalis UAA948, a genome-scale metabolic model of Enterococcus faecalis UAA948, version 2.01: 4 reactions and 4 genes.

reaction | equation | compartment | EC | gene rule | PMID
Adenine Phosphoribosyltransferase | Adenine + 5-Phospho-alpha-D-ribose 1-diphosphate → AMP + Diphosphate | cytosol | 2.4.2.7, 2.4.2.8 | U9G_RS12275 | -
Guanine Phosphoribosyltransferase | Guanine + 5-Phospho-alpha-D-ribose 1-diphosphate → GMP + Diphosphate | cytosol | 2.4.2.22, 2.4.2.7, 2.4.2.8 | U9G_RS05230 | -
Hypoxanthine Phosphoribosyltransferase (Hypoxanthine) | Hypoxanthine + 5-Phospho-alpha-D-ribose 1-diphosphate → IMP + Diphosphate | cytosol | 2.4.2.8 | U9G_RS05230 | -
uracil phosphoribosyltransferase | 5-Phospho-alpha-D-ribose 1-diphosphate + uracil → Diphosphate + UMP | cytosol | 2.4.2.9 | U9G_RS12435 and (U9G_RS15190 or U9G_RS12435) | -

Subsystem: Nucleotide salvage pathway